AAA028K15 (celawson87/reverseEcology), a genome-scale metabolic model of an organism or community that the file does not name: subsystems with one or two reactions
The model file names no subsystems; reactions are grouped by the subsystem or pathway that their identifiers have in BiGG, VMH, KEGG or MetaCyc, so a group may be only a fragment of its pathway.

Lysine degradation
- Crotonyl-CoA -> Butyryl-CoA in the cytosol. Butanoyl-CoA:(acceptor) 2,3-oxidoreductase (EC 1.3.1.44, 1.3.8.1), encoded by AAA028K15_CDS_458 or AAA028K15_CDS_590 or AAA028K15_CDS_466 or AAA028K15_CDS_484.

Lysine biosynthesis
- Ala-Ala + UDP-N-acetylmuramoyl-L-alanyl-D-gamma-glutamyl-meso-2-6-diaminopimelate -> UDP-N-acetylmuramoyl-L-alanyl-D-glutamyl-6-carboxy-L-lysyl-D-alanyl- D-alanine in the cytosol. UDP-N-acetylmuramoyl-L-alanyl-D-glutamyl-meso-2,6- (EC 6.3.2.10, 6.3.2.15), encoded by AAA028K15_CDS_766.

Fructose and mannose metabolism
- GDP-L-fucose <-> GDP-4-dehydro-D-rhamnose in the cytosol. GDP-L-fucose:NADP+ 4-oxidoreductase (3,5-epimerizing) (EC 1.1.1.271), encoded by AAA028K15_CDS_826.
- GDP-mannose -> GDP-4-dehydro-D-rhamnose in the cytosol. GDPmannose 4,6-hydro-lyase (EC 4.2.1.47), encoded by AAA028K15_CDS_866.

Valine, leucine and isoleucine degradation
- Methacrylyl-CoA <-> (S)-3-Hydroxyisobutyryl-CoA in the cytosol. (S)-3-Hydroxyisobutyryl-CoA hydro-lyase (EC 4.2.1.17), encoded by AAA028K15_CDS_650 or AAA028K15_CDS_572.
- 2-methyl-3-hydroxy-butyryl-CoA <-> Tiglyl-CoA in the cytosol. (2S,3S)-3-Hydroxy-2-methylbutanoyl-CoA hydro-liase (EC 4.2.1.17), encoded by AAA028K15_CDS_650 or AAA028K15_CDS_572.

Cysteine and methionine metabolism
- O-Acetyl-L-serine -> Acetate + L-Cysteine in the cytosol. O3-Acetyl-L-serine acetate-lyase (adding hydrogen sulfide) (EC 2.5.1.47, 2.5.1.65), encoded by AAA028K15_CDS_817.
- L-Homoserine -> O-Acetyl-L-homoserine in the cytosol. Acetyl-CoA:L-homoserine O-acetyltransferase (EC 2.3.1.31), encoded by AAA028K15_CDS_476.

D-Glutamine and D-glutamate metabolism
- L-Glutamate <-> D-Glutamate in the cytosol. L-Glutamate racemase (EC 5.1.1.3), encoded by AAA028K15_CDS_819.

Glycerophospholipid metabolism
- Glycerophosphoethanolamine -> Glycerol-3-phosphate + Aminoethanol in the cytosol. sn-Glycero-3-phosphoethanolamine glycerophosphohydrolase (EC 3.1.4.2, 3.1.4.46), encoded by AAA028K15_CDS_641.
- Glycerophosphocholine -> Glycerol-3-phosphate + Choline in the cytosol. sn-Glycero-3-phosphocholine glycerophosphohydrolase (EC 3.1.4.2, 3.1.4.46), encoded by AAA028K15_CDS_641.

Methane metabolism
- D-fructose-1,6-bisphosphate <-> Glycerone-phosphate + Glyceraldehyde3-phosphate in the cytosol. D-Fructose-1,6-bisphosphate D-glyceraldehyde-3-phosphate-lyase (EC 4.1.2.13), encoded by AAA028K15_CDS_671.
- Reduced coenzyme F420 + 5,10-Methylenetetrahydromethanopterin <-> Coenzyme F420 + 5-Methyl-H4MPT in the cytosol. 5,10-Methylenetetrahydromethanopterin:coenzyme-F420 oxidoreductase (EC 1.5.98.2, 1.5.99.11), encoded by AAA028K15_CDS_637.

Folate biosynthesis
- L-Glutamate + Tetrahydrofolate -> THF-L-glutamate in the cytosol. Tetrahydrofolate:L-glutamate gamma-ligase (ADP-forming) (EC 6.3.2.17), encoded by AAA028K15_CDS_697 and AAA028K15_CDS_697.
- L-Glutamate + Dihydropteroate -> Dihydrofolate in the cytosol. 7,8-dihydropteroate:L-glutamate ligase (ADP-forming) (EC 6.3.2.12, 6.3.2.17), encoded by AAA028K15_CDS_697 and AAA028K15_CDS_697.

Peptidoglycan biosynthesis
- Undecaprenyl-diphospho-N-acetylmuramoyl-(N-acetylglucosamine)-L-alanyl-gamma-D-glutamyl-L-lysyl-D-alanyl-D-alanine -> Undecaprenyl-diphospho-N-acetylmuramoyl-(N-acetylglucosamine)-L-alanyl-D-isoglutaminyl-L-lysyl-D-alanyl-D-alanine in the cytosol. Undecaprenyl-diphospho-N-acetylmuramoyl-(N-acetylglucosamine)- (EC 6.3.5.-), encoded by AAA028K15_CDS_500.

Ubiquinone and other terpenoid-quinone biosynthesis
- L-Tyrosine <-> p-hydroxyphenylpyruvate in the cytosol. L-Tyrosine:2-oxoglutarate aminotransferase (EC 2.6.1.1, 2.6.1.5, 2.6.1.57), encoded by AAA028K15_CDS_749 and unknown gene.

Pyruvate metabolism
- L-Malate -> Pyruvate in the cytosol. (S)-Malate:NADP+ oxidoreductase(oxaloacetate-decarboxylating) (EC 1.1.1.40), encoded by AAA028K15_CDS_691.

Amino sugar and nucleotide sugar metabolism
- UDP-N-acetylglucosamine <-> UDP-N-acetyl-D-galactosamine in the cytosol. UDP-N-acetyl-D-glucosamine 4-epimerase (EC 5.1.3.2, 5.1.3.7), encoded by AAA028K15_CDS_775.

Nicotinate and nicotinamide metabolism
- Deamido-NAD -> NAD in the cytosol. Deamino-NAD+:ammonia ligase (AMP-forming) (EC 6.3.1.5, 6.3.5.1), encoded by AAA028K15_CDS_502.
- Deamido-NAD -> NAD in the cytosol. Deamido-NAD+:L-glutamine amido-ligase (AMP-forming) (EC 6.3.5.1), encoded by AAA028K15_CDS_502.

Butanoate metabolism
- Acetoacetate -> Acetoacetyl-CoA in the cytosol. Acetoacetate:CoA ligase (AMP-forming) (EC 6.2.1.16), encoded by (AAA028K15_CDS_475 or AAA028K15_CDS_512 or AAA028K15_CDS_695 or AAA028K15_CDS_640) and unknown gene.

Glutathione metabolism
- Cys-Gly <-> Glycine + L-Cysteine in the cytosol. membrane alanyl aminopeptidase (EC 3.4.11.1, 3.4.11.2, 3.4.11.23), encoded by AAA028K15_CDS_445.

superpathway of phospholipid biosynthesis I (bacteria)
- Glycerol-3-phosphate + strcoa -> 1-octadecanoyl-sn-glycerol 3-phosphate in the cytosol. stearoyl-glycerol-3-phosphate O-acyltransferase (EC 2.3.1.15), encoded by AAA028K15_CDS_865 and unknown gene.

Valine, leucine and isoleucine biosynthesis
- 2-Isopropylmalate <-> 2-Isopropylmaleate in the cytosol. 2-Isopropylmalate hydro-lyase (EC 4.2.1.33), encoded by AAA028K15_CDS_464 or AAA028K15_CDS_465.
- 3-Isopropylmalate <-> 2-Isopropylmaleate in the cytosol. 3-Isopropylmalate hydro-lyase (EC 4.2.1.33), encoded by AAA028K15_CDS_465 and AAA028K15_CDS_464.

Vitamin B6 metabolism
- D-Erythrose4-phosphate -> 4-Phosphoerythronate in the cytosol. D-erythrose 4-phosphate:NAD+ oxidoreductase (EC 1.2.1.72), encoded by AAA028K15_CDS_607.

long-chain fatty acid activation
- ocdca -> strcoa in the cytosol. fatty-acid--CoA ligase (octadecanoate) (EC 6.2.1.3), encoded by AAA028K15_CDS_475 or AAA028K15_CDS_512 or AAA028K15_CDS_695 or AAA028K15_CDS_640.
- Myristic acid -> Myristoyl-CoA in the cytosol. fatty-acid--CoA ligase (tetradecanoate) (EC 6.2.1.3), encoded by AAA028K15_CDS_475 or AAA028K15_CDS_512 or AAA028K15_CDS_695 or AAA028K15_CDS_640.

Fatty Acid Degradation
- (S)-3-Hydroxybutyryl-CoA <-> Crotonyl-CoA in the cytosol. (S)-3-Hydroxybutanoyl-CoA hydro-lyase (EC 4.2.1.-, 4.2.1.17, 4.2.1.55), encoded by AAA028K15_CDS_650 or AAA028K15_CDS_572.

Carbon fixation in photosynthetic organisms
- Sedoheptulose 1,7-bisphosphate <-> Glycerone-phosphate + D-Erythrose4-phosphate in the cytosol. Sedoheptulose 1,7-bisphosphate D-glyceraldehyde-3-phosphate-lyase (EC 4.1.2.-, 4.1.2.13), encoded by AAA028K15_CDS_671.

Galactose metabolism
- UDP-glucose <-> UDP-galactose in the cytosol. UDPglucose 4-epimerase (EC 5.1.3.2), encoded by AAA028K15_CDS_775.

Phenylalanine metabolism
- L-Phenylalanine <-> Phenylpyruvate in the cytosol. L-Phenylalanine:2-oxoglutarate aminotransferase (EC 2.6.1.1, 2.6.1.5, 2.6.1.57), encoded by AAA028K15_CDS_749 and unknown gene.

Glycerolipid metabolism
- D-Glyceraldehyde -> Glycerate in the cytosol. D-Glyceraldehyde:NAD+ oxidoreductase (EC 1.2.1.3), encoded by AAA028K15_CDS_724 or AAA028K15_CDS_810.

rubber biosynthesis
- Isopentenyldiphosphate + Farnesyldiphosphate -> trans,trans,cis-Geranylgeranyl diphosphate in the cytosol. Farnesyl diphosphate:Isopentenyl diphosphate farnesyl transferase (EC 2.5.1.-), encoded by AAA028K15_CDS_635 or AAA028K15_CDS_634.

D-Alanine metabolism
- 2 D-Alanine -> Ala-Ala in the cytosol. D-AlanineD-Alanine ligase (ADP-forming) (EC 6.3.2.4), encoded by AAA028K15_CDS_553.